blankName (saracardoso/Metabolic_Models): Bile acid biosynthesis (part 1 of 2)
Organism: Homo sapiens
230 reactions and 97 genes.

1. MAR01581, EC 1.14.13.17
   cholesterol + H+ + NADPH + O2 -> 7alpha-hydroxycholesterol + H2O + NADP+  (endoplasmic reticulum)
   Genes: CYP7A1
   Evidence: PMID 1591235, 2106520, 7288293 Closed in the default model.

2. MAR01584, EC 1.1.1.181
   7alpha-hydroxycholesterol + NAD+ -> 7alpha-hydroxycholest-4-en-3-one + H+ + NADH  (endoplasmic reticulum)
   Genes: HSD3B7 Closed in the default model.

3. MAR01589, EC 1.14.13.95
   7alpha-hydroxycholest-4-en-3-one + H+ + NADPH + O2 -> 7alpha,12alpha-dihydroxycholest-4-en-3-one + H2O + NADP+  (endoplasmic reticulum)
   Genes: CYP8B1
   Evidence: PMID 1591235, 6806291 Closed in the default model.

4. MAR01590, EC 1.14.13.95
   7alpha-hydroxycholest-4-en-3-one + H+ + NADH + O2 -> 7alpha,12alpha-dihydroxycholest-4-en-3-one + H2O + NAD+  (endoplasmic reticulum)
   Genes: CYP8B1 Closed in the default model.

5. MAR01585, EC 1.1.1.181
   7alpha-hydroxycholesterol + NADP+ -> 7alpha-hydroxycholest-4-en-3-one + H+ + NADPH  (endoplasmic reticulum)
   Genes: HSD3B7
   Evidence: PMID 12679481 Closed in the default model.

6. MAR01595, EC 1.3.1.3, 1.3.99.6
   7alpha,12alpha-dihydroxycholest-4-en-3-one + H+ + NADPH -> 7alpha,12alpha-dihydroxy-5beta-cholestan-3-one + NADP+  (cytosol)
   Genes: AKR1D1
   Evidence: PMID 7508385 Closed in the default model.

7. MAR01598, EC 1.1.1.50
   7alpha,12alpha-dihydroxy-5beta-cholestan-3-one + H+ + NADH -> 5beta-cholestan-3alpha,7alpha,12alpha-triol + NAD+  (cytosol)
   Genes: AKR1C4
   Evidence: PMID 1591235, 3459552 Closed in the default model.

8. MAR01604, EC 1.14.13.15
   5beta-cholestan-3alpha,7alpha,12alpha-triol + H+ + NADPH + O2 -> 5beta-cholestane-3alpha,7alpha,12alpha,26-tetrol + H2O + NADP+  (cytosol)
   Genes: CYP27A1
   Evidence: PMID 1591235, 271969, 4026854, 7077149 Closed in the default model.

9. MAR01608, EC 1.14.13.15
   5beta-cholestane-3alpha,7alpha,12alpha,26-tetrol + NAD+ -> 3alpha,7alpha,12alpha-trihydroxy-5beta-cholestan-26-al + H+ + NADH  (cytosol)
   Genes: CYP27A1
   Evidence: PMID 1591235, 6338006 Closed in the default model.

10. MAR01611, EC 1.14.13.15
   3alpha,7alpha,12alpha-trihydroxy-5beta-cholestan-26-al + H2O + NAD+ -> 3alpha,7alpha,12alpha-trihydroxy-5beta-cholestanate + 2 H+ + NADH  (cytosol)
   Genes: CYP27A1
   Evidence: PMID 1591235, 5723340, 5914340 Closed in the default model.

11. MAR01627, EC 6.2.1.7
   3alpha,7alpha,12alpha-trihydroxy-5beta-cholestanate + ATP + CoA -> 25(R)THCA-CoA + AMP + PPi  (cytosol)
   Genes: SLC27A5 or SLC27A2
   Evidence: PMID 10479480, 10749848, 11980911

12. Aldehyde Dehydrogenase (NAD+), EC 1.2.1.3
   3alpha,7alpha,12alpha-trihydroxy-5beta-cholestanate + 2 H+ + NADH -> H2O + NAD+ + 3alpha,7alpha,12alpha-trihydroxy-5beta-cholestan-27-al  (cytosol)
   Genes: ALDH3A1 or ALDH9A1
   Evidence: PMID 1591235 Closed in the default model.

13. RE2626C
   H2O + NADP+ + 3alpha,7alpha,12alpha-trihydroxy-5beta-cholestan-27-al -> 3alpha,7alpha,12alpha-trihydroxy-5beta-cholestanate + 2 H+ + NADPH  (cytosol)
   Evidence: PMID 9210654, 9660774 Closed in the default model.

14. MAR01803, EC 1.14.13.15
   3alpha,7alpha,12alpha-trihydroxy-5beta-cholestan-26-al + H+ + NADH -> 5beta-cholestane-3alpha,7alpha,12alpha,27-tetraol + NAD+  (cytosol)
   Genes: CYP27A1
   Evidence: PMID 9660774 Closed in the default model.

15. MAR01804, EC 1.14.13.-
   5beta-cholestane-3alpha,7alpha,12alpha,27-tetraol + H+ + NADPH + O2 -> 5beta-cholestane-3alpha,7alpha,12alpha,27,27-pentaol + H2O + NADP+  (cytosol)
   Genes: CYP2E1 or CYP27A1
   Evidence: PMID 9210654, 9660774 Closed in the default model.

16. RE3252C
   5beta-cholestane-3alpha,7alpha,12alpha,27,27-pentaol -> H2O + 3alpha,7alpha,12alpha-trihydroxy-5beta-cholestan-27-al  (cytosol)
   Evidence: PMID 9210654, 9660774 Closed in the default model.

17. RE3251C
   5beta-cholestane-3alpha,7alpha,12alpha,26-tetrol + H+ + NADPH + O2 -> 5beta-cholestane-3alpha,7alpha,12alpha,27,27-pentaol + H2O + NADP+  (cytosol)
   Evidence: PMID 9210654, 9660774 Closed in the default model.

18. MAR01599, EC 1.1.1.50, 1.1.1.213
   7alpha,12alpha-dihydroxy-5beta-cholestan-3-one + H+ + NADPH -> 5beta-cholestan-3alpha,7alpha,12alpha-triol + NADP+  (cytosol)
   Genes: AKR1C2 or AKR1C1 or AKR1C3 or AKR1C4
   Evidence: PMID 1591235, 3459552 Closed in the default model.

19. MAR01605, EC 1.14.13.15
   5beta-cholestan-3alpha,7alpha,12alpha-triol + H+ + NADPH + O2 -> 5beta-cholestane-3alpha,7alpha,12alpha,26-tetrol + H2O + NADP+  (mitochondria)
   Genes: CYP27A1
   Evidence: PMID 1708392, 2019602, 9660774 Closed in the default model.

20. MAR01609, EC 1.14.13.15
   5beta-cholestane-3alpha,7alpha,12alpha,26-tetrol + NAD+ -> 3alpha,7alpha,12alpha-trihydroxy-5beta-cholestan-26-al + H+ + NADH  (mitochondria)
   Genes: CYP27A1 Closed in the default model.

21. MAR01613, EC 1.14.13.15
   3alpha,7alpha,12alpha-trihydroxy-5beta-cholestan-26-al + NADH + O2 -> 3alpha,7alpha,12alpha-trihydroxy-5beta-cholestanate + H2O + NAD+  (mitochondria)
   Genes: CYP27A1 Closed in the default model.

22. Aldehyde Dehydrogenase (NAD+), EC 1.2.1.3
   3alpha,7alpha,12alpha-trihydroxy-5beta-cholestanate + 2 H+ + NADH -> 3alpha,7alpha,12alpha-trihydroxy-5beta-cholestan-27-al + H2O + NAD+  (mitochondria)
   Genes: ALDH2 or ALDH1B1 or ALDH7A1
   Evidence: PMID 1591235 Closed in the default model.

23. MAR01806, EC 1.14.13.15
   3alpha,7alpha,12alpha-trihydroxy-5beta-cholestan-27-al + H+ + NADH -> 5beta-cholestane-3alpha,7alpha,12alpha,27-tetraol + NAD+  (mitochondria)
   Genes: CYP27A1
   Evidence: PMID 9660774 Closed in the default model.

24. MAR01805, EC 1.14.13.-
   5beta-cholestane-3alpha,7alpha,12alpha,27-tetraol + H+ + NADPH + O2 -> 5beta-cholestane-3alpha,7alpha,12alpha,27,27-pentaol + H2O + NADP+  (mitochondria)
   Genes: CYP2E1 or CYP27A1
   Evidence: PMID 9210654, 9660774 Closed in the default model.

25. MAR01807, EC 1.14.13.15
   3alpha,7alpha,12alpha-trihydroxy-5beta-cholestan-27-al + H2O -> 5beta-cholestane-3alpha,7alpha,12alpha,27,27-pentaol  (mitochondria)
   Genes: CYP27A1
   Evidence: PMID 9210654, 9660774 Closed in the default model.

26. RE2626M
   3alpha,7alpha,12alpha-trihydroxy-5beta-cholestan-27-al + H2O + NADP+ -> 3alpha,7alpha,12alpha-trihydroxy-5beta-cholestanate + 2 H+ + NADPH  (mitochondria)
   Genes: CYP27A1
   Evidence: PMID 9210654, 9660774 Closed in the default model.

27. MAR01614, EC 1.14.13.15
   3alpha,7alpha,12alpha-trihydroxy-5beta-cholestan-26-al + NADPH + O2 -> 3alpha,7alpha,12alpha-trihydroxy-5beta-cholestanate + H2O + NADP+  (mitochondria)
   Genes: CYP27A1
   Evidence: PMID 1708392, 9660774 Closed in the default model.

28. MAR01610, EC 1.14.13.15
   5beta-cholestane-3alpha,7alpha,12alpha,26-tetrol + NADP+ -> 3alpha,7alpha,12alpha-trihydroxy-5beta-cholestan-26-al + H+ + NADPH  (mitochondria)
   Genes: CYP27A1
   Evidence: PMID 1708392, 9660774 Closed in the default model.

29. RE2625M, EC 1.14.13.67
   5beta-cholestane-3alpha,7alpha,12alpha,26-tetrol + NAD+ -> 3alpha,7alpha,12alpha-trihydroxy-5beta-cholestan-27-al + H+ + NADH  (mitochondria)
   Genes: CYP27A1
   Evidence: PMID 9660774 Closed in the default model.

30. RE3251M
   5beta-cholestane-3alpha,7alpha,12alpha,26-tetrol + H+ + NADPH + O2 -> 5beta-cholestane-3alpha,7alpha,12alpha,27,27-pentaol + H2O + NADP+  (mitochondria)
   Genes: CYP27A1
   Evidence: PMID 9210654, 9660774 Closed in the default model.

31. MAR01624, EC 6.2.1.7
   3alpha,7alpha,12alpha-trihydroxy-5beta-cholestanate + ATP + CoA -> 25(R)THCA-CoA + AMP + PPi  (endoplasmic reticulum)
   Genes: SLC27A5 or SLC27A2
   Evidence: PMID 10198260, 3183523, 8301225 Closed in the default model.

32. MAR01625, EC 6.2.1.7
   3alpha,7alpha,12alpha-trihydroxy-5beta-cholestanate + ATP + CoA -> 25(R)THCA-CoA + AMP + PPi  (peroxisome)
   Genes: SLC27A5 or SLC27A2

33. MAR01632, EC 5.1.99.4
   25(R)THCA-CoA -> 25(S)THCA-CoA  (peroxisome)
   Genes: AMACR
   Evidence: PMID 11864182, 11060344, 10709654, 11060344, 11060344

34. MAR01638, EC 1.3.3.6, 1.17.99.-
   25(S)THCA-CoA + FADH2 + O2 -> 3alpha,7alpha,12alpha-trihydroxy-5beta-cholest-24-enoyl-CoA + FAD + 2 H2O  (peroxisome)
   Genes: ACOX3 or ACOX1

35. MAR01642, EC 4.2.1.107
   3alpha,7alpha,12alpha-trihydroxy-5beta-cholest-24-enoyl-CoA + H2O -> (24R,25R)3alpha,7alpha,12alpha,24-tetrahydroxy-5beta-cholestanoyl-CoA  (peroxisome)
   Genes: ACAA1 and EHHADH and HSD17B4
   Evidence: PMID 8902629

36. MAR01646, EC 1.1.1.35, 1.1.1.211
   (24R,25R)3alpha,7alpha,12alpha,24-tetrahydroxy-5beta-cholestanoyl-CoA + NAD+ -> 3alpha,7alpha,12alpha-trihydroxy-5beta-24-oxocholestanoyl-CoA + H+ + NADH  (peroxisome)
   Genes: ACAA1 and EHHADH and HSD17B4
   Evidence: PMID 11330072

37. MAR01652, EC 2.3.1.176, 2.3.1.16
   3alpha,7alpha,12alpha-trihydroxy-5beta-24-oxocholestanoyl-CoA + CoA -> choloyl-CoA + propanoyl-CoA  (peroxisome)
   Genes: ACAA1 or SCP2 or MYO5B
   Evidence: PMID 1121274, 11356164, 6378901

38. MAR01663, EC 3.1.2.27
   choloyl-CoA + H2O -> cholate + CoA + H+  (peroxisome)
   Genes: ACOT8
   Evidence: PMID 11454857, 10944470, 10817395, 11673457

39. MAR01667, EC 2.3.1.65
   choloyl-CoA + taurine -> CoA + taurocholate  (peroxisome)
   Genes: BAAT
   Evidence: PMID 10884298, 12239217, 12543708, 15026425, 3741411, 6884990

40. Bile Acid Coenzyme A: Amino Acid N-Acyltransferase, EC 2.3.1.65
   choloyl-CoA + glycine -> CoA + glycocholate  (peroxisome)
   Genes: BAAT Closed in the default model.

41. Hydroxysteroid (17-Beta) Dehydrogenase 4, EC 3.10.1.1
   3alpha,7alpha,12alpha-trihydroxy-5beta-cholest-24-enoyl-CoA + H+ + NADPH + O2 -> 3alpha,7alpha,12alpha-trihydroxy-5beta-24-oxocholestanoyl-CoA + H2O + NADP+  (peroxisome)
   Genes: HSD17B4

42. MAR01639, EC 1.3.3.6, 1.17.99.-
   25(S)THCA-CoA + O2 -> 3alpha,7alpha,12alpha-trihydroxy-5beta-cholest-24-enoyl-CoA + H2O2  (peroxisome)
   Genes: ACOX3 or ACOX1
   Evidence: PMID 11356170, 8943006 Closed in the default model.

43. MAR01635, EC 5.1.99.4
   25(R)THCA-CoA -> 25(S)THCA-CoA  (mitochondria)
   Genes: AMACR
   Evidence: PMID 11864182, 11060344, 10709654, 11060344, 11060344

44. MAR01637, EC 1.3.3.6, 1.17.99.-
   25(S)THCA-CoA + O2 -> 3alpha,7alpha,12alpha-trihydroxy-5beta-cholest-24-enoyl-CoA + H2O2  (mitochondria)
   Genes: ACOX3 or ACOX1
   Evidence: PMID 10709654

45. MAR01653, EC 2.3.1.176, 2.3.1.16
   3alpha,7alpha,12alpha-trihydroxy-5beta-24-oxocholestanoyl-CoA + CoA -> choloyl-CoA + propanoyl-CoA  (mitochondria)
   Genes: ACAA1 or SCP2 or MYO5B
   Evidence: PMID 1121274, 11356164, 6378901

46. MAR01662, EC 3.1.2.27
   choloyl-CoA + H2O -> cholate + CoA + H+  (mitochondria)
   Genes: ACOT8
   Evidence: PMID 11454857, 10944470, 10817395, 11673457

47. MAR03799, EC 3.1.2.2
   H2O + propanoyl-CoA -> CoA + H+ + propanoate  (mitochondria)
   Genes: ACOT7 or ACOT2 or BAAT or ACOT4 or ACOT1 or ACOT6
   Evidence: PMID 11013297, 11013297 Closed in the default model.

48. MAR01659
   ATP [cytosol] + choloyl-CoA [cytosol] + H2O [cytosol] -> ADP [cytosol] + choloyl-CoA [peroxisome] + H+ [cytosol] + Pi [cytosol]
   Genes: IDH3G or PDZD4 or ABCD1 or SLC6A8 or PNCK or DUSP9 or SSR4 or SRPK3 or BCAP31 or PLXNB3 or L1CAM
   Evidence: PMID 18619829 Closed in the default model.

49. MAR01660, EC 3.1.2.27
   choloyl-CoA + H2O -> cholate + CoA + H+  (cytosol)
   Genes: ACOT8
   Evidence: PMID 10884298

50. MAR01830, EC 1.14.13.17
   cholate + H2O + NADP+ -> 3alpha,12alpha-dihydroxy-5beta-cholanate + H+ + NADPH + O2  (cytosol)
   Genes: CYP7A1
   Evidence: PMID 12393855, 11344576

51. MAR01832, EC 6.2.1.7
   3alpha,12alpha-dihydroxy-5beta-cholanate + ATP + CoA <-> AMP + deoxycholoyl-CoA + PPi  (cytosol)
   Genes: SLC27A5 or SLC27A2
   Evidence: PMID 6639941

52. MAR01835, EC 2.3.1.65
   CoA + H+ + taurodeoxycholate <-> deoxycholoyl-CoA + taurine  (cytosol)
   Genes: BAAT
   Evidence: PMID 11980911, 11980911, 10884298

53. MAR10069
   deoxycholoyl-CoA + glycine -> CoA + glycodeoxycholate  (cytosol) Closed in the default model.

54. Glycodeoxycholic acid sulfotransferase, EC 2.8.2.14
   glycodeoxycholate + PAPS -> H+ + PAP + Glycodeoxycholic acid 3-sulfate  (cytosol)
   Genes: SULT2A1
   Evidence: PMID 16949895, 19131563, 25210150 Closed in the default model.

55. MAR01843, EC 2.8.2.14
   PAPS + taurolithocholate <-> H+ + PAP + sulfotaurolithocholate  (cytosol)
   Genes: SULT2A1

56. MAR01668, EC 2.3.1.65
   choloyl-CoA + taurine -> CoA + taurocholate  (cytosol)
   Genes: BAAT
   Evidence: PMID 10884298, 12239217, 12543708, 15026425, 3741411, 6884990 Closed in the default model.

57. Taurocholic acid sulfotransferase, EC 2.8.2.14
   PAPS + taurocholate -> H+ + PAP + Taurocholic acid 3-sulfate  (cytosol)
   Genes: SULT2A1
   Evidence: PMID 16949895, 19131563, 25210150 Closed in the default model.

58. MAR01723, EC 2.3.1.65
   chenodeoxycholoyl-CoA + taurine -> CoA + taurochenodeoxycholate  (cytosol)
   Genes: BAAT
   Evidence: PMID 12810727, 6884990 Closed in the default model.

59. Taurochenodeoxycholic acid 6alpha-hydroxylase, EC 1.14.13.97
   NADPH + O2 + taurochenodeoxycholate -> H2O + NADP+ + Taurohyocholic acid; N-(3alpha,6alpha,7alpha-Trihydroxy-5beta-cholan-24-oyl)taurine  (cytosol)
   Genes: CYP3A4
   Evidence: PMID 10216279, 17263554 Closed in the default model.

60. Taurochenodeoxycholic acid sulfotransferase, EC 2.8.2.14
   PAPS + taurochenodeoxycholate -> H+ + PAP + Taurochenodeoxycholic acid 3-sulfate  (cytosol)
   Genes: SULT2A1
   Evidence: PMID 16949895, 19131563, 25210150 Closed in the default model.

61. MAR01841, EC 6.2.1.-, 2.3.1.65
   AMP + H+ + PPi + taurolithocholate <-> ATP + lithocholate + taurine  (cytosol)
   Genes: BAAT
   Evidence: PMID 11980911, 11980911

62. MAR01838, EC 1.14.13.97
   2 H+ + lithocholate + NADPH + O2 -> H2O + hyodeoxycholate + NADP+  (cytosol)
   Genes: CYP3A4 Closed in the default model.

63. UDP-Glucuronosyltransferase (UGT) cytosolic (hyodeoxycholic acid), EC 2.4.1.17
   hyodeoxycholate + UDP-glucuronate -> H+ + UDP + Hyodeoxycholic acid-24glucuronide, HDCA-24G  (cytosol)
   Genes: UGT2A3 or UGT2A1 or UGT1A3
   Evidence: PMID 10529008, 8244999, 21995321, 23756265 Closed in the default model.

64. UDP-Glucuronosyltransferase (UGT) cytosolic (hyodeoxycholic acid), EC 2.4.1.17
   hyodeoxycholate + UDP-glucuronate -> H+ + UDP + Hyodeoxycholic acid-6glucuronide, HDCA-6G  (cytosol)
   Genes: UGT2A3 or UGT2B4 or UGT2B7 or UGT2A1
   Evidence: PMID 10529008, 8244999, 23756265 Closed in the default model.

65. MAR10121, EC 6.2.1.7
   ATP + CoA + hyodeoxycholate -> AMP + H+ + PPi + hyodeoxycholoyl-CoA  (cytosol) Closed in the default model.

66. MAR10122
   H2O + hyodeoxycholoyl-CoA -> CoA + hyodeoxycholate  (cytosol) Closed in the default model.

67. MAR10123
   taurine + hyodeoxycholoyl-CoA -> CoA + H+ + tauro-hyodeoxycholic acid  (cytosol) Closed in the default model.

68. MAR10124
   glycine + hyodeoxycholoyl-CoA -> CoA + H+ + glycohyodeoxycholic acid  (cytosol) Closed in the default model.

69. MAR01839, EC 1.14.13.95
   H+ + lithocholate + NADPH + O2 -> 3alpha,12alpha-dihydroxy-5beta-cholanate + H2O + NADP+  (cytosol)
   Genes: CYP8B1
   Evidence: PMID 11980911 Closed in the default model.

70. MAR01834, EC 3.5.1.24
   3alpha,12alpha-dihydroxy-5beta-cholanate + glycine + H+ -> glycodeoxycholate + H2O  (cytosol) Closed in the default model.

71. 3-dehydro-deoxycholic acid formation, EC 1.14.13.97
   3alpha,12alpha-dihydroxy-5beta-cholanate + H+ + NADPH + O2 -> 2 H2O + NADP+ + 3-dehydro-Deoxycholate  (cytosol)
   Genes: CYP3A4
   Evidence: PMID 15708356, 17263554 Closed in the default model.

72. UDP-Glucuronosyltransferase (UGT) cytosolic (deoxycholic acid), EC 2.4.1.17
   3alpha,12alpha-dihydroxy-5beta-cholanate + UDP-glucuronate -> UDP + Deoxycholic acid-24glucuronide, CDA-24G  (cytosol)
   Genes: UGT2B7 or UGT2A1
   Evidence: PMID 23756265, 21995321 Closed in the default model.

73. UDP-Glucuronosyltransferase (UGT) cytosolic (deoxycholic acid), EC 2.4.1.17
   3alpha,12alpha-dihydroxy-5beta-cholanate + UDP-glucuronate -> UDP + Deoxycholic acid-3glucuronide, CDA-3G  (cytosol)
   Genes: UGT2B7 or UGT2A1
   Evidence: PMID 23756265, 21995321 Closed in the default model.

74. Deoxycholic acid sulfotransferase, EC 2.8.2.14
   3alpha,12alpha-dihydroxy-5beta-cholanate + PAPS -> H+ + PAP + Deoxycholic acid 3-sulfate  (cytosol)
   Genes: SULT2A1
   Evidence: PMID 16949895, 19131563, 25210150 Closed in the default model.

75. MAR01844, EC 6.2.1.-, 2.3.1.65
   AMP + glycolithocholate + H+ + PPi <-> ATP + glycine + lithocholate  (cytosol)
   Genes: BAAT
   Evidence: PMID 11980911, 11980911

76. MAR01670, EC 2.3.1.65
   choloyl-CoA + glycine -> CoA + glycocholate  (cytosol)
   Genes: BAAT
   Evidence: PMID 10884298, 12239217, 12543708, 15026425, 3741411, 6884990

77. Glycocholic acid sulfotransferase, EC 2.8.2.14
   glycocholate + PAPS -> H+ + PAP + Glycocholic acid 3-sulfate  (cytosol)
   Genes: SULT2A1
   Evidence: PMID 16949895, 19131563, 25210150 Closed in the default model.

78. MAR01722, EC 2.3.1.65
   chenodeoxycholoyl-CoA + glycine -> CoA + glycochenodeoxycholate  (cytosol)
   Genes: BAAT
   Evidence: PMID 12810727, 6884990 Closed in the default model.

79. Glycochenodeoxycholic acid sulfotransferase, EC 2.8.2.14
   glycochenodeoxycholate + PAPS -> H+ + PAP + Glycochenodeoxycholic acid 3-sulfate  (cytosol)
   Genes: SULT2A1
   Evidence: PMID 16949895, 19131563, 25210150 Closed in the default model.

80. Formation of Glycoursodeoxycholate
   glycine + Ursodeoxycholyl Coenzyme A -> CoA + glycoursodeoxycholate  (cytosol)
   Genes: BAAT
   Evidence: PMID 11344576, 6631218

81. Transport of Bile Acid, Glycoursodeoxycholate, Active Transport
   ATP [cytosol] + glycoursodeoxycholate [cytosol] + H2O [cytosol] -> ADP [cytosol] + glycoursodeoxycholate [extracellular] + H+ [cytosol] + Pi [cytosol]
   Genes: ABCB11 or ABCC3 or ABCC11
   Evidence: PMID 19498215 Closed in the default model.

82. Glycoursodeoxycholic acid sulfotransferase, EC 2.8.2.14
   glycoursodeoxycholate + PAPS -> H+ + PAP + Glycoursodeoxycholic acid 3-sulfate  (cytosol)
   Genes: SULT2A1
   Evidence: PMID 16949895, 19131563, 25210150 Closed in the default model.

83. MAR10108
   glycine + hyocholoyl-CoA -> CoA + H+ + glycohyocholic acid  (cytosol)
   Evidence: PMID 12810727, 6884990 Closed in the default model.

84. MAR10114
   glycine + dehydrocholoyl-CoA -> CoA + H+ + glycodehydrocholic acid  (cytosol)
   Evidence: PMID 12810727, 6884990 Closed in the default model.

85. MAR10131
   glycine + ursodeoxycholoyl-CoA -> CoA + glycoursodeoxycholate  (cytosol) Closed in the default model.

86. 3-dehydro-lithocholic acid formation, EC 1.14.13.97
   H+ + lithocholate + NADPH + O2 -> 2 H2O + NADP+ + 3-dehydro-Lithocholate  (cytosol)
   Genes: CYP3A4
   Evidence: PMID 15708356, 17263554 Closed in the default model.

87. UDP-Glucuronosyltransferase (UGT) cytosolic (lithocholic acid), EC 2.4.1.17
   lithocholate + UDP-glucuronate -> UDP + Lithocholic acid-24glucuronide, CDCA-24G  (cytosol)
   Genes: UGT2A3 or UGT2B7 or UGT2A1 or UGT1A3
   Evidence: PMID 17058234, 23756265, 25210150 Closed in the default model.

88. UDP-Glucuronosyltransferase (UGT) cytosolic (lithocholic acid), EC 2.4.1.17
   lithocholate + UDP-glucuronate -> UDP + Lithocholic acid-3glucuronide, CDCA-3G  (cytosol)
   Genes: UGT2A3 or UGT2B7 or UGT2A1
   Evidence: PMID 17058234, 23756265, 25210150, 16749861, 10529008, 21995321 Closed in the default model.

89. Lithocholic acid sulfotransferase, EC 2.8.2.14
   lithocholate + PAPS -> H+ + PAP + Lithocholic acid 3-sulfate  (cytosol)
   Genes: SULT2A1
   Evidence: PMID 16949895, 19131563, 25210150 Closed in the default model.

90. Formation of Tauroursodeoxycholate
   taurine + Ursodeoxycholyl Coenzyme A -> CoA + tauroursodeoxycholate  (cytosol)
   Genes: BAAT
   Evidence: PMID 11344576, 6631218

91. Transport of Bile Acid, Tauroursodeoxycholate, Active Transport
   ATP [cytosol] + H2O [cytosol] + tauroursodeoxycholate [cytosol] -> ADP [cytosol] + H+ [cytosol] + Pi [cytosol] + tauroursodeoxycholate [extracellular]
   Genes: ABCB11 or ABCC3 or ABCC11
   Evidence: PMID 19498215 Closed in the default model.

92. Tauroursodeoxycholic acid sulfotransferase, EC 2.8.2.14
   PAPS + tauroursodeoxycholate -> H+ + PAP + Tauroursodeoxycholic acid 3-sulfate  (cytosol)
   Genes: SULT2A1
   Evidence: PMID 16949895, 19131563, 25210150 Closed in the default model.

93. MAR10099
   taurine + omega-muricholoyl-CoA -> CoA + H+ + tauro-omega-muricholic acid  (cytosol)
   Evidence: PMID 12810727, 6884990 Closed in the default model.

94. MAR10107
   taurine + hyocholoyl-CoA -> CoA + H+ + taurohyocholic acid  (cytosol)
   Evidence: PMID 12810727, 6884990 Closed in the default model.

95. MAR10113
   taurine + dehydrocholoyl-CoA -> CoA + H+ + taurodehydrocholic acid  (cytosol)
   Evidence: PMID 12810727, 6884990 Closed in the default model.

96. MAR10130
   taurine + ursodeoxycholoyl-CoA -> CoA + tauroursodeoxycholate  (cytosol) Closed in the default model.

97. 3-dehydrocholic acid formation, EC 1.14.13.97
   cholate + H+ + NADPH + O2 -> 2 H2O + NADP+ + 3-Dehydrocholic acid; 3oxo-7alpha,12alpha-Dihydroxy-5beta-cholan-24-oic acid  (cytosol)
   Genes: CYP3A4
   Evidence: PMID 15708356, 17263554 Closed in the default model.

98. UDP-Glucuronosyltransferase (UGT) cytosolic (cholic acid), EC 2.4.1.17
   cholate + UDP-glucuronate -> UDP + Cholic acid-24glucuronide, CA-24G  (cytosol)
   Genes: UGT2A1
   Evidence: PMID 10529008, 8244999, 21995321, 23756265 Closed in the default model.

99. Cholic acid sulfotransferase, EC 2.8.2.14
   cholate + PAPS -> H+ + PAP + Cholic acid 3-sulfate  (cytosol)
   Genes: SULT2A1
   Evidence: PMID 16949895, 19131563, 25210150 Closed in the default model.

100. MAR01673, EC 1.3.1.3, 1.3.99.6
   7alpha-hydroxycholest-4-en-3-one + H+ + NADPH -> 7alpha-hydroxy-5beta-cholestan-3-one + NADP+  (cytosol)
   Genes: AKR1D1
   Evidence: PMID 7508385 Closed in the default model.

101. MAR01676, EC 1.1.1.213, 1.1.1.50
   7alpha-hydroxy-5beta-cholestan-3-one + H+ + NADPH -> 5beta-cholestane-3alpha,7alpha-diol + NADP+  (cytosol)
   Genes: AKR1C2 or AKR1C1 or AKR1C3 or AKR1C4
   Evidence: PMID 1554355, 1591235, 3459552 Closed in the default model.

102. MAR01681, EC 1.14.13.15
   5beta-cholestane-3alpha,7alpha-diol + H+ + NADPH + O2 -> 5beta-cholestane-3alpha,7alpha,26-triol + H2O + NADP+  (cytosol)
   Genes: CYP27A1
   Evidence: PMID 1708392, 2019602, 9660774 Closed in the default model.

103. RE1826C, EC 1.1.1.1
   5beta-cholestane-3alpha,7alpha-diol + H+ + NADPH + O2 -> H2O + NADP+ + 5beta-cholestane-3alpha,7alpha,27-triol  (cytosol)
   Evidence: PMID 11454857 Closed in the default model.

104. RE1804C, EC 1.5.3.11
   NAD+ + 5beta-cholestane-3alpha,7alpha,27-triol -> 3alpha,7alpha-dihydroxy-5beta-cholestan-26-al + H+ + NADH  (cytosol)
   Evidence: PMID 9660774 Closed in the default model.

105. MAR01684, EC 1.1.1.1
   3alpha,7alpha-dihydroxy-5beta-cholestan-26-al + H+ + NADH -> 5beta-cholestane-3alpha,7alpha,26-triol + NAD+  (cytosol)
   Genes: ADHFE1 or ADH6 or ADH1A or ADH7 or ADH1B or ADH5 or ADH4 or ADH1C
   Evidence: PMID 5487878, 6338006, 6379302 Closed in the default model.

106. MAR01692, EC 1.2.1.3
   3alpha,7alpha-dihydroxy-5beta-cholestan-26-al + H2O + NAD+ -> 3alpha,7alpha-dihydroxy-5beta-cholestanate + 2 H+ + NADH  (cytosol)
   Genes: ALDH3A2 or ALDH2 or ALDH1B1 or ALDH9A1 or ALDH7A1
   Evidence: PMID 11182138, 8155713, 9538213 Closed in the default model.

107. MAR01697, EC 6.2.1.28, 6.2.1.7
   3alpha,7alpha-dihydroxy-5beta-cholestanate + ATP + CoA -> 25(R)DHCA-CoA + AMP + PPi  (cytosol)
   Genes: SLC27A5 or SLC27A2
   Evidence: PMID 10479480, 10749848, 11980911

108. Propionyl Coenzyme A C2-Trimethyltridecanoyltransferase, EC 2.3.1.154
   25(R)DHCA-CoA + CoA + O2 -> chenodeoxycholoyl-CoA + H2O + propanoyl-CoA  (cytosol)
   Evidence: PMID 10706581 Closed in the default model.

109. MAR01718, EC 3.1.2.2
   chenodeoxycholoyl-CoA + H2O -> chenodiol + CoA + H+  (cytosol)
   Genes: ACOT7 or ACOT2 or BAAT or ACOT4 or ACOT1 or ACOT6
   Evidence: PMID 11673457, 11454857, 10944470, 10817395 Closed in the default model.

110. MAR01726, EC 6.2.1.7
   AMP + chenodeoxycholoyl-CoA + PPi <-> ATP + chenodiol + CoA  (cytosol)
   Genes: SLC27A5 or SLC27A2
   Evidence: PMID 10749848, 10884298, 15026425, 438652, 6173037

111. MAR01729, EC 2.8.2.14
   chenodiol + PAPS -> H+ + PAP + sulfochenodeoxycholate  (cytosol)
   Genes: SULT2A1

112. MAR01730, EC 3.1.6.2
   H2O + sulfochenodeoxycholate -> chenodiol + H+ + sulfate  (cytosol)
   Genes: STS
   Evidence: PMID 1606923, 10049998 Closed in the default model.

113. RE1807C, EC 5.3.3.8
   3alpha,7alpha-dihydroxy-5beta-cholestan-26-al + H2O + NADP+ -> 3alpha,7alpha-dihydroxy-5beta-cholestanate + 2 H+ + NADPH  (cytosol)
   Evidence: PMID 9660774 Closed in the default model.

114. MAR01678, EC 1.1.1.50
   7alpha-hydroxy-5beta-cholestan-3-one + H+ + NADH -> 5beta-cholestane-3alpha,7alpha-diol + NAD+  (cytosol)
   Genes: AKR1C4
   Evidence: PMID 1554355, 1591235, 3459552 Closed in the default model.

115. MAR01682, EC 1.14.13.15
   5beta-cholestane-3alpha,7alpha-diol + H+ + NADPH + O2 -> 5beta-cholestane-3alpha,7alpha,26-triol + H2O + NADP+  (mitochondria)
   Genes: CYP27A1
   Evidence: PMID 1708392, 2019602, 9660774 Closed in the default model.

116. MAR01685, EC 1.14.13.15
   5beta-cholestane-3alpha,7alpha,26-triol + NADP+ -> 3alpha,7alpha-dihydroxy-5beta-cholestan-26-al + H+ + NADPH  (mitochondria)
   Genes: CYP27A1
   Evidence: PMID 1708392, 9660774 Closed in the default model.

117. MAR01693, EC 1.14.13.15
   3alpha,7alpha-dihydroxy-5beta-cholestan-26-al + NADPH + O2 -> 3alpha,7alpha-dihydroxy-5beta-cholestanate + H2O + NADP+  (mitochondria)
   Genes: CYP27A1
   Evidence: PMID 1708392, 9660774 Closed in the default model.